AGORA2 Escherichia coli BCE030 MS 09: Biotin metabolism
Organism: Escherichia coli BCE030 MS 09
19 reactions and 12 genes.

reaction | equation | compartment | EC | gene rule | PMID
AOXSr: 8-amino-7-oxononanoate synthase | L-alanine + proton + Pimeloyl-CoA <-> 8-Amino-7-oxononanoate + Carbon dioxide + Coenzyme A | cytosol | 2.3.1.47 | - | -
AMAOTr: adenosylmethionine-8-amino-7-oxononanoate transaminase | 8-Amino-7-oxononanoate + S-Adenosyl-L-methionine <-> S-Adenosyl-4-methylthio-2-oxobutanoate + 7,8-Diaminononanoate | cytosol | 2.6.1.62 | 1116116.3.840.peg | -
DBTS: dethiobiotin synthase | ATP + Carbon dioxide + 7,8-Diaminononanoate -> ADP + Dethiobiotin + 3 proton + hydrogenphosphate | cytosol | 6.3.3.3 | 1116116.3.1668.peg or 1116116.3.844.peg | -
BTS4: Biotin synthase | S-Adenosyl-L-methionine + Dethiobiotin + Sulfur -> Biotin + 5-Deoxyadenosine + proton + L-methionine | cytosol | 2.8.1.6 | 1116116.3.841.peg | -
BAAH: Biotin-amide amidohydrolase | Biotin amide + Water <-> Biotin + Ammonium | cytosol | - | WP_001298964.1 or ECBCE030MS09_RS04060 | -
BSORx: Biotin sulfoxide reductase | d-biotin d-sulfoxide + proton + Nicotinamide adenine dinucleotide - reduced -> Biotin + Water + Nicotinamide adenine dinucleotide | cytosol | 1.-.-.- | ECBCE030MS09_RS06120 | -
BSORy: Biotin sulfoxide reductase | d-biotin d-sulfoxide + proton + Nicotinamide adenine dinucleotide phosphate - reduced -> Biotin + Water + Nicotinamide adenine dinucleotide phosphate | cytosol | 1.-.-.- | ECBCE030MS09_RS06120 | -
BTNCLi: biotin-carboxyl-carrier-protein:carbon-dioxide ligase (ADP-forming) | Holocarboxylase (biotin covalent bound to Lys residue of apoC) + ATP + Bicarbonate -> ADP + Carboxybiotin-carboxyl-carrier protein + proton + hydrogenphosphate | cytosol | - | (unknown gene and ECBCE030MS09_RS07730 and ECBCE030MS09_RS07725 and ECBCE030MS09_RS01025) or WP_000815566.1 | -
BTND1: Biotinidase (Biotin) | Biocytin + Water -> Biotin + L-lysine | cytosol | 3.5.1.12 | WP_001298964.1 or ECBCE030MS09_RS04060 | -
MALCOAMT: Malonyl-CoA methyltransferase BioC | S-Adenosyl-L-methionine + Malonyl-CoA -> S-Adenosyl-L-homocysteine + Malonyl-CoA methyl ester | cytosol | 2.1.1.197 | - | -
MALCOACD: Malonyl-CoA condensation catalyzed by FabH | proton + Malonyl-[acyl-carrier protein] + Malonyl-CoA methyl ester -> 3-ketoglutaryl-ACP methyl ester + Carbon dioxide + Coenzyme A | cytosol | - | - | -
3OAACPR1: 3-ketoacyl-ACP-reductase (FabG) | 3-ketoglutaryl-ACP methyl ester + proton + Nicotinamide adenine dinucleotide phosphate - reduced -> 3-hydroxyglutaryl-ACP methyl ester + Nicotinamide adenine dinucleotide phosphate | cytosol | - | - | -
3HACPR1: 3-hydroxyacyl-ACP-dehydratase (FabZ) | 3-hydroxyglutaryl-ACP methyl ester -> Enoylglutaryl-ACP methyl ester + Water | cytosol | - | - | -
EACPR1: Enoyl-ACP-reductase (FabI) | Enoylglutaryl-ACP methyl ester + proton + Nicotinamide adenine dinucleotide phosphate - reduced -> Glutaryl-ACP methyl ester + Nicotinamide adenine dinucleotide phosphate | cytosol | - | - | -
GACPCD: Glutaryl-ACP condensation catalyzed by FabB or FabF | Glutaryl-ACP methyl ester + proton + Malonyl-[acyl-carrier protein] -> 3-ketopimeloyl-ACP methyl ester + acyl carrier protein + Carbon dioxide | cytosol | - | - | -
3OAACPR2: 3-ketoacyl-ACP-reductase (FabG) | 3-ketopimeloyl-ACP methyl ester + proton + Nicotinamide adenine dinucleotide phosphate - reduced -> 3-hydroxypimeloyl-ACP methyl ester + Nicotinamide adenine dinucleotide phosphate | cytosol | - | - | -
3HACPR2: 3-hydroxyacyl-ACP-dehydratase (FabZ) | 3-hydroxypimeloyl-ACP methyl ester -> Enoylpimeloyl-ACP methyl ester + Water | cytosol | - | - | -
EACPR2: Enoyl-ACP-reductase (FabI) | Enoylpimeloyl-ACP methyl ester + proton + Nicotinamide adenine dinucleotide phosphate - reduced -> Nicotinamide adenine dinucleotide phosphate + Pimeloyl-ACP methyl ester | cytosol | - | - | -
PMACPME: Cleavage of ester from pimeloyl-ACP methyl ester (BioH) | Water + Pimeloyl-ACP methyl ester -> proton + methanol + Pimeloyl-ACP | cytosol | 3.1.1.85 | 1116116.3.3727_4.peg | -

Genes: 1116116.3.840.peg, WP_001298964.1, ECBCE030MS09_RS04060, ECBCE030MS09_RS06120, ECBCE030MS09_RS07730, ECBCE030MS09_RS07725, ECBCE030MS09_RS01025, WP_000815566.1, 1116116.3.841.peg, 1116116.3.1668.peg, 1116116.3.844.peg, 1116116.3.3727_4.peg